One subsystem of Recon4_BRCA (SysBioChalmers/EnzymeConstrained_humanModels), a genome-scale metabolic model of Homo sapiens: 9 reactions and 3 genes.

1. N-Acetyl-Galactosamine Intracellular Transport
   N-acetylgalactosamine [Golgi apparatus] <-> N-acetylgalactosamine [cytosol]

2. Cholesterol Efflux (ATP Depedent), Golgi Apparatus, EC 2.8.2.2
   ATP [cytosol] + cholesterol [Golgi apparatus] + H2O [cytosol] -> ADP [cytosol] + cholesterol [cytosol] + H+ [cytosol] + Pi [cytosol]
   Genes: ABCA1
   Evidence: PMID 10655069, 12600718

3. Potassium Transport via Proton Antiport, EC 2.3.1.85
   H+ [Golgi apparatus] + K+ [cytosol] <-> H+ [cytosol] + K+ [Golgi apparatus]
   Genes: SLC9A7 or SLC9A8
   Evidence: PMID 11279194, 15522866

4. Sodium Proton Antiporter (H:Na Is 1:1)
   H+ [Golgi apparatus] + Na+ [cytosol] <-> H+ [cytosol] + Na+ [Golgi apparatus]
   Genes: SLC9A7 or SLC9A8
   Evidence: PMID 11279194, 15522866

5. Ser/Thr Transport (from Golgi to Lysosome)
   Protein-Linked Serine Or Threonine Residue (O-Glycosylation Site) [Golgi apparatus] <-> Protein-Linked Serine Or Threonine Residue (O-Glycosylation Site) [lysosome]
   Evidence: PMID 10811962, 11161786

6. Phytoceramide Transport, Golgi Apparatus
   Phytoceramide [cytosol] -> Phytoceramide [Golgi apparatus]

7. Dihydroceramide Transport, Golgi Apparatus
   dihydroceramide pool [cytosol] -> dihydroceramide pool [Golgi apparatus]

8. Phytosphingosine Transport, from Golgi to Cytosol (Flippase?)
   Phytosphingosine [Golgi apparatus] -> Phytosphingosine [cytosol]

9. ADP/ATP Transporter, Golgi
   ADP [Golgi apparatus] + ATP [cytosol] -> ADP [cytosol] + ATP [Golgi apparatus]

Subsystem: Transport, golgi apparatus